Propanoate metabolism in Phocaeicola coprophilus DSM 18228 = JCM 13818
Subsystem of . (ModelSEED/MicrobiomeNotebooks), a genome-scale metabolic model of Phocaeicola coprophilus DSM 18228 = JCM 13818. It holds 8 reactions and 9 genes.
The model file names no subsystems; reactions are grouped by the subsystem or pathway that their identifiers have in BiGG, VMH, KEGG or MetaCyc, so a group may be only a fragment of its pathway.

1. (S)-methylmalonyl-CoA carboxy-lyase (propanoyl-CoA-forming) (rxn00672_c0), EC 4.1.1.41, 4.1.1.94, 7.2.4.3
   H+ + D-methylmalonyl-CoA -> CO2 + Propionyl-CoA  (cytosol)
   Genes: BCCKNC_18110 and BCCKNC_18125

2. propanoyl-CoA:phosphate propanoyltransferase (rxn00670_c0), EC 2.3.1.-, 2.3.1.222, 2.3.1.8
   Phosphate + Propionyl-CoA <-> CoA + Propionyl phosphate  (cytosol)
   Genes: BCCKNC_06605

3. propanoyl-CoA:formate C-propanoyltransferase (rxn04794_c0), EC 2.3.1.-, 2.3.1.54
   Formate + Propionyl-CoA -> CoA + 2-Oxobutyrate  (cytosol)

4. 2-oxobutanoate:ferredoxin 2-oxidoreductase (CoA-propanoylating) (rxn14178_c0), EC 1.2.7.1, 1.2.7.2
   CoA + 2-Oxobutyrate + 2 Oxidizedferredoxin -> CO2 + H+ + Propionyl-CoA + 2 Reducedferredoxin  (cytosol)
   Genes: BCCKNC_17560

5. Propionyladenylate:CoA propionyltransferase (rxn00675_c0), EC 6.2.1.1, 6.2.1.17
   CoA + Propionyladenylate -> AMP + H+ + Propionyl-CoA  (cytosol)
   Genes: BCCKNC_03345

6. Propane-1,2-diol:NAD+ oxidoreductase (rxn01615_c0), EC 1.1.1.77
   NAD + 1,2-Propanediol <-> NADH + H+ + L-Lactaldehyde  (cytosol)
   Genes: BCCKNC_00835

7. aldose reductase (methylglyoxal) (rxn01832_c0), EC 1.1.1.-
   NADPH + H+ + 2-Oxopropanal <-> NADP + Acetol  (cytosol)
   Genes: BCCKNC_18235

8. Propane-1,3-diol:NAD+ 1-oxidoreductase (rxn01710_c0), EC 1.1.1.1, 1.1.1.202
   NADH + H+ + Propanal <-> NAD + Optal  (cytosol)
   Genes: BCCKNC_06375 or BCCKNC_12655

Genes: BCCKNC_18110, BCCKNC_18125, BCCKNC_06605, BCCKNC_03345, BCCKNC_00835, BCCKNC_18235, BCCKNC_06375, BCCKNC_12655, BCCKNC_17560